Fatty acid oxidation in Homo sapiens (part 2 of 3)
Subsystem of blankName (saracardoso/Metabolic_Models), a genome-scale metabolic model of Homo sapiens. It holds 455 reactions and 65 genes.

reaction | equation | compartment | EC | gene rule | PMID
Transport of (S)-3-Hydroxydodecanoyl Coenzyme A from Mitochondria into the Cytosol | (S)-3-hydroxydodecanoyl-CoA [mitochondria] <-> (S)-3-hydroxydodecanoyl-CoA [cytosol] | several | - | DBI | 20511713, 11859412, 16908521, 8001684
Fatty Acid Beta Oxidation (C14->C14Oh), Mitochondrial | FAD + H2O + myristoyl-CoA -> (S)-3-hydroxytetradecanoyl-CoA + FADH2 | mitochondria | - | ACADVL and HADHA | 11427448
Transport of (S)-3-Hydroxytetradecanoyl Coenzyme A from Mitochondria into the Cytosol | (S)-3-hydroxytetradecanoyl-CoA [mitochondria] <-> (S)-3-hydroxytetradecanoyl-CoA [cytosol] | several | - | DBI | 20511713, 11859412, 16908521, 8001684
Fatty Acid Beta Oxidation (C16->C16Oh), Mitochondrial | FAD + H2O + palmitoyl-CoA -> FADH2 + 3-Hydroxyhexadecanoyl Coenzyme A | mitochondria | - | ACADVL and HADHA | 9510849, 10657369
Transport of 3-Hydroxyhexadecanoylcoa from Mitochondria into the Cytosol | 3-Hydroxyhexadecanoyl Coenzyme A [mitochondria] <-> 3-Hydroxyhexadecanoyl Coenzyme A [cytosol] | several | - | DBI | 20511713, 11859412, 16908521, 8001684
Fatty Acid Beta Oxidation (C18->C18Oh), Mitochondrial | FAD + H2O + stearoyl-CoA -> FADH2 + (S)-3-Hydroxyoctadecanoyl Coenzyme A | mitochondria | - | ACADVL and HADHA | 11751554
Transport of (S)-3-Hydroxyoctadecanoyl Coenzyme A from Mitochondria into the Cytosol | (S)-3-Hydroxyoctadecanoyl Coenzyme A [mitochondria] <-> (S)-3-Hydroxyoctadecanoyl Coenzyme A [cytosol] | several | - | DBI | 20511713, 11859412, 16908521, 8001684
Beta Oxidation of Fatty Acid | CoA + dihomo-gamma-linolenoyl-CoA + FAD + H2O + NAD+ -> acetyl-CoA + FADH2 + gamma-linolenoyl-CoA + H+ + NADH | mitochondria | 4.2.1.74 | ACADM or ACADS | -
Beta Oxidation of Fatty Acid | 5 CoA + gamma-linolenoyl-CoA + 5 H2O + 5 NAD+ + 2 O2 -> 5 acetyl-CoA + 5 H+ + 2 H2O2 + 5 NADH + octanoyl-CoA | mitochondria | 4.2.1.74 | ACADM or ACADS | -
Fatty Acid Beta Oxidation (C18:3->C16:3), Mitochondrial | CoA + FAD + gamma-linolenoyl-CoA + H2O + NAD+ -> acetyl-CoA + FADH2 + H+ + NADH + 4,7,10-Hexadecatrienoyl Coenzyme A | mitochondria | - | ACADVL and HADHA and HADHB | 20195903, 20490924, 17143551
Fatty Acid Beta Oxidation (C16:3->C16:4), Mitochondrial | FAD + 4,7,10-Hexadecatrienoyl Coenzyme A -> FADH2 + 2,4,7,10-Hexadecatetraenoyl Coenzyme A | mitochondria | - | ACADVL | 17374501
Fatty Acid Beta Oxidation (C16:4->C16:3), Mitochondrial | H+ + NADPH + 2,4,7,10-Hexadecatetraenoyl Coenzyme A -> NADP+ + 3,7,10-Hexadecatrienoyl Coenzyme A | mitochondria | - | DECR1 | 7818482
Isomerization (C16:3), Mitochondrial | 3,7,10-Hexadecatrienoyl Coenzyme A -> 2,7,10-Hexadecatrienoyl Coenzyme A | mitochondria | - | ECI1 | 15351645
Fatty Acid Beta Oxidation (C16:3->C14:2), Mitochondrial | CoA + H2O + NAD+ + 2,7,10-Hexadecatrienoyl Coenzyme A -> acetyl-CoA + H+ + NADH + 5,8-Tetradecadienoyl Coenzyme A | mitochondria | - | HADHA and HADHB | 20195903, 20490924, 17143551
Fatty Acid Beta Oxidation (C14:2->C12:2), Mitochondrial | CoA + FAD + H2O + NAD+ + 5,8-Tetradecadienoyl Coenzyme A -> acetyl-CoA + FADH2 + H+ + NADH + 3,6-Dodecadienoyl Coenzyme A | mitochondria | - | ACADVL and HADHA and HADHB | 20195903, 20490924, 17143551
Isomerization (C12:2), Mitochondrial | 3,6-Dodecadienoyl Coenzyme A -> 2,6-Dodecadienoyl Coenzyme A | mitochondria | - | ECI1 | 15351645
Fatty Acid Beta Oxidation (C12:2->C10:1), Mitochondrial | CoA + H2O + NAD+ + 2,6-Dodecadienoyl Coenzyme A -> 4-cis-decenoyl-CoA + acetyl-CoA + H+ + NADH | mitochondria | - | ECHS1 and HADH and ACAA2 | 20195903, 20490924, 17143551
Acyl Coenzyme A Oxidase | 4-cis-decenoyl-CoA + O2 -> 2-trans-4-cis-decadienoyl-CoA + H2O2 | mitochondria | 1.3.3.6 | ACOX1 | 11356164, 7775433
Reduction (C10:2->C10:1), Mitochondrial | 2-trans-4-cis-decadienoyl-CoA + H+ + NADPH -> NADP+ + trans-3-decenoyl-CoA | mitochondria | - | DECR1 | 7818482
Beta Oxidation Fatty Acid | (8Z,11Z,14Z,17Z)-eicosatetraenoyl-CoA + CoA + FAD + H2O + NAD+ -> (6Z,9Z,12Z,15Z)-octadecatetraenoyl-CoA + acetyl-CoA + FADH2 + H+ + NADH | mitochondria | 4.2.1.74 | ACADM or ACADS | -
Beta Oxidation of Fatty Acid | (6Z,9Z,12Z,15Z)-octadecatetraenoyl-CoA + 5 CoA + FAD + 5 H2O + 5 NAD+ -> 5 acetyl-CoA + FADH2 + 5 H+ + 5 NADH + octanoyl-CoA | mitochondria | 4.2.1.74 | ACADM or ACADS | -
Fatty Acid Beta Oxidation (C18:4->C16:4), Mitochondrial | (6Z,9Z,12Z,15Z)-octadecatetraenoyl-CoA + CoA + FAD + H2O + NAD+ -> acetyl-CoA + FADH2 + H+ + NADH + 4,7,10,13-Hexadecatetraenoyl Coenzyme A | mitochondria | - | ACADVL and HADHA and HADHB | 20195903, 20490924, 17143551
Fatty Acid Beta Oxidation (C16:4->C16:5), Mitochondrial | FAD + 4,7,10,13-Hexadecatetraenoyl Coenzyme A -> FADH2 + 2,4,7,10,13-Hexadecapentaenoyl Coenzyme A | mitochondria | - | ACADVL | 17374501
Fatty Acid Beta Oxidation (C16:5->C16:4), Mitochondrial | H+ + NADPH + 2,4,7,10,13-Hexadecapentaenoyl Coenzyme A -> NADP+ + 3,7,10,13-Hexadecatetraenoyl Coenzyme A | mitochondria | - | DECR1 | 7818482
Isomerization (C16:4), Mitochondrial | 3,7,10,13-Hexadecatetraenoyl Coenzyme A -> 2,7,10,13-Hexadecatetraenoyl Coenzyme A | mitochondria | - | ECI1 | 15351645
Fatty Acid Beta Oxidation (C16:4->C14:3), Mitochondrial | CoA + H2O + NAD+ + 2,7,10,13-Hexadecatetraenoyl Coenzyme A -> acetyl-CoA + H+ + NADH + 5,8,11-Tetradecatrienoyl Coenzyme A | mitochondria | - | HADHA and HADHB | 20195903, 20490924, 17143551
Beta Oxidation of Long Chain Fatty Acid | (7Z,10Z,13Z,16Z)-docosatetraenoyl-CoA + CoA + FAD + H2O + NAD+ -> acetyl-CoA + arachidonyl-CoA + FADH2 + H+ + NADH | mitochondria | 4.2.1.74 | ACADM or ACADS | -
Beta Oxidation of Long Chain Fatty Acid | arachidonyl-CoA + 9 CoA + 5 FAD + 9 H2O + 9 NAD+ -> 10 acetyl-CoA + 5 FADH2 + 9 H+ + 9 NADH | mitochondria | 1.3.99.3 | ACADM or ACADS | 2565344, 3035565
Beta Oxidation of Long Chain Fatty Acid | (4Z,7Z,10Z,13Z,16Z)-docosapentaenoyl-CoA + CoA + H2O + NAD+ + O2 -> (5Z,8Z,11Z,14Z,17Z)-eicosapentaenoyl-CoA + acetyl-CoA + H+ + H2O2 + NADH | mitochondria | 4.2.1.74 | ACADM or ACADS | -
Beta Oxidation of Fatty Acid | (5Z,8Z,11Z,14Z,17Z)-eicosapentaenoyl-CoA + CoA + H2O + NAD+ -> (6Z,9Z,12Z,15Z)-octadecatetraenoyl-CoA + acetyl-CoA + H+ + NADH | mitochondria | 4.2.1.74 | ACADM or ACADS | -
Beta Oxidation of Long Chain Fatty Acid | (4Z,7Z,10Z,13Z,16Z,19Z)-docosahexaenoyl-CoA + CoA + H2O + NAD+ -> (5Z,8Z,11Z,14Z,17Z)-eicosapentaenoyl-CoA + acetyl-CoA + H+ + NADH | mitochondria | 4.2.1.74 | ACADM or ACADS | 2565344, 3035565
Beta Oxidation of Long Chain Fatty Acid | (15Z)-tetracosenoyl-CoA + 3 CoA + 3 H2O + 3 NAD+ + 3 O2 -> 3 acetyl-CoA + 3 H+ + 3 H2O2 + 3 NADH + oleoyl-CoA | peroxisome | 4.2.1.74 | (ACAA1 and HSD17B4 and ACOX1) or (ACAA1 and EHHADH and ACOX1) | -
Acetyl Coenzyme A C-Acyltransferase | 3-oxo-all-cis-6,9,12,15,18-tetracosapentaenoyl-CoA + CoA + 2 H+ <-> acetyl-CoA + (7Z,10Z,13Z,16Z)-docosatetraenoyl-CoA | peroxisome | 2.3.1.16 | ACAA1 | 11734209
Beta Oxidation of Long Chain Fatty Acid | CoA + H2O + NAD+ + O2 + (7Z,10Z,13Z,16Z)-docosatetraenoyl-CoA -> acetyl-CoA + arachidonyl-CoA + H+ + H2O2 + NADH | peroxisome | 4.2.1.74 | (ACAA1 and HSD17B4 and ACOX1) or (ACAA1 and EHHADH and ACOX1) | -
Palmitoyl Coenzyme A:L-Carnitine O-Palmitoyltransferase | arachidonyl-CoA + L-carnitine -> CoA + arachidonyl-carnitine | peroxisome | 2.3.1.21 | CPT1A and CPT2 | 1735445, 1988962, 2355017, 6361812, 7892212
Beta Oxidation of Long Chain Fatty Acid | (9Z,12Z,15Z,18Z)-tetracosatetraenoyl-CoA + CoA + H2O + NAD+ + O2 -> acetyl-CoA + H+ + H2O2 + NADH + (7Z,10Z,13Z,16Z)-docosatetraenoyl-CoA | peroxisome | 4.2.1.74 | (ACAA1 and HSD17B4 and ACOX1) or (ACAA1 and EHHADH and ACOX1) | -
Beta Oxidation of Long Chain Fatty Acid | (9Z,12Z,15Z,18Z,21Z)-tetracosapentaenoyl-CoA + CoA + H2O + NAD+ + O2 -> acetyl-CoA + H+ + H2O2 + NADH + (7Z,10Z,13Z,16Z,19Z)-docosapentaenoyl-CoA | peroxisome | 4.2.1.74 | (ACAA1 and HSD17B4 and ACOX1) or (ACAA1 and EHHADH and ACOX1) | -
Beta Oxidation of Long Chain Fatty Acid | (6Z,9Z,12Z,15Z,18Z)-tetracosapentaenoyl-CoA + CoA + H2O + NAD+ + O2 -> (4Z,7Z,10Z,13Z,16Z)-docosapentaenoyl-CoA + acetyl-CoA + H+ + H2O2 + NADH | peroxisome | 4.2.1.74 | (ACAA1 and HSD17B4 and ACOX1) or (ACAA1 and EHHADH and ACOX1) | -
Beta Oxidation of Long Chain Fatty Acid | (4Z,7Z,10Z,13Z,16Z)-docosapentaenoyl-CoA + CoA + H2O + NAD+ + O2 -> acetyl-CoA + H+ + H2O2 + NADH + (5Z,8Z,11Z,14Z,17Z)-eicosapentaenoyl-CoA | peroxisome | 4.2.1.74 | (ACAA1 and HSD17B4 and ACOX1) or (ACAA1 and EHHADH and ACOX1) | -
Beta Oxidation of Long Chain Fatty Acid | CoA + H2O + NAD+ + (5Z,8Z,11Z,14Z,17Z)-eicosapentaenoyl-CoA -> acetyl-CoA + H+ + NADH + (6Z,9Z,12Z,15Z)-octadecatetraenoyl-CoA | peroxisome | 4.2.1.74 | (ACAA1 and EHHADH and ACOX1) or (ACAA1 and HSD17B4 and ACOX1) | -
Beta Oxidation of Long Chain Fatty Acid | 5 CoA + 5 H2O + 5 NAD+ + O2 + (6Z,9Z,12Z,15Z)-octadecatetraenoyl-CoA -> 5 acetyl-CoA + 5 H+ + H2O2 + 5 NADH + octanoyl-CoA | peroxisome | 4.2.1.74 | (ACAA1 and HSD17B4 and ACOX1) or (ACAA1 and EHHADH and ACOX1) | -
Fatty Acid Beta Oxidation (C8->C6), Peroxisomal | CoA + H2O + NAD+ + O2 + octanoyl-CoA -> acetyl-CoA + H+ + H2O2 + hexanoyl-CoA + NADH | peroxisome | - | ACAA1 and EHHADH and HSD17B4 and ACOX1 | 11411544
Fatty Acid Beta Oxidation (C6->C4), Peroxisomal | CoA + H2O + hexanoyl-CoA + NAD+ + O2 -> acetyl-CoA + butyryl-CoA + H+ + H2O2 + NADH | peroxisome | - | ACAA1 and EHHADH and HSD17B4 and ACOX1 | 11356164
Acylcoa Hydrolase, Peroxisome | H2O + hexanoyl-CoA -> CoA + H+ + Hexanoate (N-C6:0) | peroxisome | - | - | - Closed in the default model.
Fatty Acid Beta Oxidation (C18:4->C16:4), Peroxisomal | CoA + H2O + NAD+ + O2 + (6Z,9Z,12Z,15Z)-octadecatetraenoyl-CoA -> acetyl-CoA + H+ + H2O2 + NADH + 4,7,10,13-Hexadecatetraenoyl Coenzyme A | peroxisome | - | ACAA1 and EHHADH and HSD17B4 and ACOX1 | 20558530
Fatty Acid Beta Oxidation (C16:4->C16:5), Peroxisomal | O2 + 4,7,10,13-Hexadecatetraenoyl Coenzyme A -> H2O2 + 2,4,7,10,13-Hexadecapentaenoyl Coenzyme A | peroxisome | - | ACOX1 | 18536048, 17458872
Fatty Acid Beta Oxidation (C16:5->C16:4), Peroxisomal | H+ + NADPH + 2,4,7,10,13-Hexadecapentaenoyl Coenzyme A -> NADP+ + 3,7,10,13-Hexadecatetraenoyl Coenzyme A | peroxisome | - | DECR2 | 11514237
Isomerization (C16:4), Peroxisomal | 3,7,10,13-Hexadecatetraenoyl Coenzyme A -> 2,7,10,13-Hexadecatetraenoyl Coenzyme A | peroxisome | - | EHHADH or ECI2 | 1495956, 2303409, 10419495, 3582650
Fatty Acid Beta Oxidation (C16:4->C14:3), Peroxisomal | CoA + H2O + NAD+ + 2,7,10,13-Hexadecatetraenoyl Coenzyme A -> acetyl-CoA + H+ + NADH + 5,8,11-Tetradecatrienoyl Coenzyme A | peroxisome | - | ACAA1 and EHHADH and HSD17B4 | 7876265, 20558530
Fatty Acid Beta Oxidation (C14:3->C12:3), Peroxisomal | CoA + H2O + NAD+ + O2 + 5,8,11-Tetradecatrienoyl Coenzyme A -> acetyl-CoA + H+ + H2O2 + NADH + 3,6,9-Dodecatrienoyl Coenzyme A | peroxisome | - | ACAA1 and EHHADH and HSD17B4 and ACOX1 | 20558530
Isomerization (C12:3), Peroxisomal | 3,6,9-Dodecatrienoyl Coenzyme A -> 2,6,9-Dodecatrienoyl Coenzyme A | peroxisome | - | EHHADH or ECI2 | 1495956, 2303409, 10419495, 3582650
Fatty Acid Beta Oxidation (C12:3->C10:2), Peroxisomal | CoA + H2O + NAD+ + 2,6,9-Dodecatrienoyl Coenzyme A -> acetyl-CoA + H+ + NADH + 4,7-Decadienoyl Coenzyme A | peroxisome | - | ACAA1 and EHHADH and HSD17B4 | 20558530, 20064629
Fatty Acid Beta Oxidation (C10:2->C10:3), Peroxisomal | O2 + 4,7-Decadienoyl Coenzyme A -> H2O2 + 2,4,7-Decatrienoyl Coenzyme A | peroxisome | - | ACOX1 | 18536048, 17458872
Fatty Acid Beta Oxidation (C10:3->C10:2), Peroxisomal | H+ + NADPH + 2,4,7-Decatrienoyl Coenzyme A -> NADP+ + 3,7-Decadienoyl Coenzyme A | peroxisome | - | DECR2 | 11514237
Isomerization (C10:2), Peroxisomal | 3,7-Decadienoyl Coenzyme A -> 2,7-Decadienoyl Coenzyme A | peroxisome | - | EHHADH or ECI2 | 1495956, 2303409, 10419495, 3582650
Fatty Acid Beta Oxidation (C10:2->C8:1), Peroxisomal | CoA + H2O + NAD+ + 2,7-Decadienoyl Coenzyme A -> acetyl-CoA + H+ + NADH + 5-Octenoyl Coenzyme A | peroxisome | - | ACAA1 and EHHADH and HSD17B4 | 20558530
Fatty Acid Beta Oxidation (C8:1->C6:1), Peroxisomal | CoA + H2O + NAD+ + O2 + 5-Octenoyl Coenzyme A -> acetyl-CoA + H+ + H2O2 + NADH + 3-Hexenoyl Coenzyme A | peroxisome | - | ACAA1 and EHHADH and HSD17B4 and ACOX1 | 20558530
Isomerization (C6:1), Peroxisomal | 3-Hexenoyl Coenzyme A -> (2E)-hexenoyl-CoA | peroxisome | - | EHHADH or ECI2 | 1495956, 2303409, 10419495, 3582650
Fatty Acid Beta Oxidation (C6:1->C4:0), Peroxisomal | (2E)-hexenoyl-CoA + CoA + H2O + NAD+ -> acetyl-CoA + butyryl-CoA + H+ + NADH | peroxisome | - | ACAA1 and EHHADH and HSD17B4 | 20064629
Fatty Acid Beta Oxidation (C22:5->C22:6), Peroxisomal | (4Z,7Z,10Z,13Z,16Z)-docosapentaenoyl-CoA + O2 -> H2O2 + 2,4,7,10,13,16-Docosahexenoyl Coenzyme A | peroxisome | - | ACOX1 | 18536048, 17458872
Fatty Acid Beta Oxidation (C22:6->C22:5), Peroxisomal | H+ + NADPH + 2,4,7,10,13,16-Docosahexenoyl Coenzyme A -> NADP+ + 3,7,10,13,16-Docosapentenoyl Coenzyme A | peroxisome | - | DECR2 | 11514237
Isomerization (C22:5), Peroxisomal | 3,7,10,13,16-Docosapentenoyl Coenzyme A -> 2,7,10,13,16-Docosapentenoyl Coenzyme A | peroxisome | - | EHHADH or ECI2 | 1495956, 2303409, 10419495, 3582650
Fatty Acid Beta Oxidation (C22:5->C20:4), Peroxisomal | CoA + H2O + NAD+ + 2,7,10,13,16-Docosapentenoyl Coenzyme A -> acetyl-CoA + H+ + NADH + 5,8,11,14-Eicosatetraenoyl Coenzyme A | peroxisome | - | ACAA1 and EHHADH and HSD17B4 | 20064629
Fatty Acid Beta Oxidation (C20:4->C20:5), Peroxisomal | O2 + 5,8,11,14-Eicosatetraenoyl Coenzyme A -> H2O2 + 2,5,8,11,14-Eicosapentaenoyl Coenzyme A | peroxisome | - | ACOX1 | 18536048, 17458872
Fatty Acid Beta Oxidation (C20:5->C18:4), Peroxisomal | CoA + H2O + NAD+ + 2,5,8,11,14-Eicosapentaenoyl Coenzyme A -> acetyl-CoA + H+ + NADH + 3,6,9,12-Octadecatetraenoyl Coenzyme A | peroxisome | - | ACAA1 and EHHADH and HSD17B4 | 20064629
Isomerization (C18:4), Peroxisomal | 3,6,9,12-Octadecatetraenoyl Coenzyme A -> 2,6,9,12-Octadecatetraenoyl Coenzyme A | peroxisome | - | EHHADH or ECI2 | 1495956, 2303409, 10419495, 3582650
Fatty Acid Beta Oxidation (C18:4->C16:3), Peroxisomal | CoA + H2O + NAD+ + 2,6,9,12-Octadecatetraenoyl Coenzyme A -> acetyl-CoA + H+ + NADH + 4,7,10-Hexadecatrienoyl Coenzyme A | peroxisome | - | ACAA1 and EHHADH and HSD17B4 | 20064629
Fatty Acid Beta Oxidation (C16:3->C16:4), Peroxisomal | O2 + 4,7,10-Hexadecatrienoyl Coenzyme A -> H2O2 + 2,4,7,10-Hexadecatetraenoyl Coenzyme A | peroxisome | - | ACOX1 | 18536048, 17458872
Fatty Acid Beta Oxidation (C16:4->C16:3), Peroxisomal | H+ + NADPH + 2,4,7,10-Hexadecatetraenoyl Coenzyme A -> NADP+ + 3,7,10-Hexadecatrienoyl Coenzyme A | peroxisome | - | DECR2 | 11514237
Isomerization (C16:3), Peroxisomal | 3,7,10-Hexadecatrienoyl Coenzyme A -> 2,7,10-Hexadecatrienoyl Coenzyme A | peroxisome | - | EHHADH or ECI2 | 1495956, 2303409, 10419495, 3582650
Fatty Acid Beta Oxidation (C16:3->C14:2), Peroxisomal | CoA + H2O + NAD+ + 2,7,10-Hexadecatrienoyl Coenzyme A -> acetyl-CoA + H+ + NADH + 5,8-Tetradecadienoyl Coenzyme A | peroxisome | - | ACAA1 and EHHADH and HSD17B4 | 20558530
Fatty Acid Beta Oxidation (C14:2->C12:2), Peroxisomal | CoA + H2O + NAD+ + O2 + 5,8-Tetradecadienoyl Coenzyme A -> acetyl-CoA + H+ + H2O2 + NADH + 3,6-Dodecadienoyl Coenzyme A | peroxisome | - | ACAA1 and EHHADH and HSD17B4 and ACOX1 | 20558530
Isomerization (C12:2), Peroxisomal | 3,6-Dodecadienoyl Coenzyme A -> 2,6-Dodecadienoyl Coenzyme A | peroxisome | - | EHHADH or ECI2 | 1495956, 2303409, 10419495, 3582650
Fatty Acid Beta Oxidation (C12:2->C10:1), Peroxisomal | CoA + H2O + NAD+ + 2,6-Dodecadienoyl Coenzyme A -> 4-cis-decenoyl-CoA + acetyl-CoA + H+ + NADH | peroxisome | - | ACAA1 and EHHADH and HSD17B4 | 20558530
RE1519X | 4-cis-decenoyl-CoA + FAD -> 2-trans-4-cis-decadienoyl-CoA + FADH2 | peroxisome | 1.3.99.13 | ACOX3 or ACOX1 | 10407780, 11356167, 8973539
Fatty Acid Beta Oxidation (C10:2->C10:1), Peroxisomal | 2-trans-4-cis-decadienoyl-CoA + H+ + NADPH -> NADP+ + trans-3-decenoyl-CoA | peroxisome | - | DECR2 | 11514237
Fatty Acid Beta Oxidation (C10:1->C10:2), Peroxisomal | 4-cis-decenoyl-CoA + O2 -> 2-trans-4-cis-decadienoyl-CoA + H2O2 | peroxisome | - | ACOX1 | 18536048, 17458872
Beta Oxidation of Long Chain Fatty Acid | (6Z,9Z,12Z,15Z,18Z,21Z)-tetracosahexaenoyl-CoA + CoA + H2O + NAD+ + O2 -> (4Z,7Z,10Z,13Z,16Z,19Z)-docosahexaenoyl-CoA + acetyl-CoA + H+ + H2O2 + NADH | peroxisome | 4.2.1.74 | (ACAA1 and HSD17B4 and ACOX1) or (ACAA1 and EHHADH and ACOX1) | -
Beta Oxidation of Long Chain Fatty Acid | (4Z,7Z,10Z,13Z,16Z,19Z)-docosahexaenoyl-CoA + CoA + H2O + NAD+ -> acetyl-CoA + H+ + NADH + (5Z,8Z,11Z,14Z,17Z)-eicosapentaenoyl-CoA | peroxisome | 4.2.1.74 | (ACAA1 and HSD17B4 and ACOX1) or (ACAA1 and EHHADH and ACOX1) | -
Beta Oxidation of Long Chain Fatty Acid | CoA + H2O + hexacosanoyl-CoA + NAD+ + O2 -> acetyl-CoA + H+ + H2O2 + NADH + tetracosanoyl-CoA | peroxisome | 4.2.1.74 | (ACAA1 and HSD17B4 and ACOX1) or (ACAA1 and EHHADH and ACOX1) | -
Beta Oxidation of Long Chain Fatty Acid | 2 CoA + 2 H2O + 2 NAD+ + 2 O2 + tetracosanoyl-CoA -> 2 acetyl-CoA + eicosanoyl-CoA + 2 H+ + 2 H2O2 + 2 NADH | peroxisome | 4.2.1.74 | (ACAA1 and HSD17B4 and ACOX1) or (ACAA1 and EHHADH and ACOX1) | -
Beta Oxidation of Long Chain Fatty Acid | CoA + eicosanoyl-CoA + H2O + NAD+ + O2 -> acetyl-CoA + H+ + H2O2 + NADH + stearoyl-CoA | peroxisome | 4.2.1.74 | (ACAA1 and HSD17B4 and ACOX1) or (ACAA1 and EHHADH and ACOX1) | -
Beta Oxidation of Long Chain Fatty Acid | CoA + H2O + NAD+ + O2 + stearoyl-CoA -> acetyl-CoA + H+ + H2O2 + NADH + palmitoyl-CoA | peroxisome | 2.3.1.16 | (ACAA1 and HSD17B4 and ACOX1) or (ACAA1 and EHHADH and ACOX1) | -
Beta Oxidation of Long Chain Fatty Acid | 4 CoA + 4 H2O + 4 NAD+ + 4 O2 + palmitoyl-CoA -> 4 acetyl-CoA + 4 H+ + 4 H2O2 + 4 NADH + octanoyl-CoA | peroxisome | 4.2.1.74 | (ACAA1 and HSD17B4 and ACOX1) or (ACAA1 and EHHADH and ACOX1) | -
Palmitoyl Coenzyme A:L-Carnitine O-Palmitoyltransferase | L-carnitine + palmitoyl-CoA <-> CoA + L-palmitoylcarnitine | peroxisome | 2.3.1.21 | CPT1A and CPT2 | 1735445, 1988962, 2355017, 6361812, 7892212
Fatty Acid Beta Oxidation (C16->C14), Peroxisomal | CoA + H2O + NAD+ + O2 + palmitoyl-CoA -> acetyl-CoA + H+ + H2O2 + myristoyl-CoA + NADH | peroxisome | - | ACAA1 and EHHADH and HSD17B4 and ACOX1 | 11411544, 7876265
Fatty Acid Beta Oxidation (C14->C12), Peroxisomal | CoA + H2O + myristoyl-CoA + NAD+ + O2 -> acetyl-CoA + H+ + H2O2 + lauroyl-CoA + NADH | peroxisome | - | ACAA1 and EHHADH and HSD17B4 and ACOX1 | 11411544
Fatty Acid Beta Oxidation (C12->C10), Peroxisomal | CoA + H2O + lauroyl-CoA + NAD+ + O2 -> acetyl-CoA + decanoyl-CoA + H+ + H2O2 + NADH | peroxisome | - | ACAA1 and EHHADH and HSD17B4 and ACOX1 | 11411544
Fatty Acid Beta Oxidation (C10->C8), Peroxisomal | CoA + decanoyl-CoA + H2O + NAD+ + O2 -> acetyl-CoA + H+ + H2O2 + NADH + octanoyl-CoA | peroxisome | - | ACAA1 and EHHADH and HSD17B4 and ACOX1 | 11411544
Fatty Acid Beta Oxidation (C24->C22), Peroxisomal | CoA + H2O + NAD+ + O2 + tetracosanoyl-CoA -> acetyl-CoA + docosanoyl-CoA + H+ + H2O2 + NADH | peroxisome | - | ACAA1 and EHHADH and HSD17B4 and ACOX1 | 2117919
Fatty Acid Beta Oxidation (C22->C20), Peroxisomal | CoA + docosanoyl-CoA + H2O + NAD+ + O2 -> acetyl-CoA + eicosanoyl-CoA + H+ + H2O2 + NADH | peroxisome | - | ACAA1 and EHHADH and HSD17B4 and ACOX1 | 11124748
Heptadecanoate Transport into the Mitochondria | heptadecanoylcarnitine [cytosol] -> heptadecanoylcarnitine [mitochondria] | several | 1.1.1.88 | SLC25A20 | 14598172 Closed in the default model.
Lecithin-Cholesterol Acyltransferase | cholesterol + PC-LD pool -> cholesterol-ester pool + 2-lysolecithin pool | extracellular | 2.3.1.43 | LCAT | 11435418, 11966470
Transport into the Mitochondria (Carnitine) | (6Z,9Z)-octadecadienoylcarnitine [cytosol] -> (6Z,9Z)-octadecadienoylcarnitine [mitochondria] | several | 4.4.1.5 | SLC25A20 | - Closed in the default model.
Transport into the Mitochondria (Carnitine) | linoleic-carnitine [cytosol] -> linoleic-carnitine [mitochondria] | several | - | SLC25A20 | - Closed in the default model.
Transport into the Mitochondria (Carnitine) | gamma-linolenoylcarnitine [cytosol] -> gamma-linolenoylcarnitine [mitochondria] | several | - | SLC25A20 | - Closed in the default model.
Transport into the Cytosol from Peroxisome (Carnitine) | O-propanoylcarnitine [peroxisome] -> O-propanoylcarnitine [cytosol] | several | - | - | 7654220 Closed in the default model.
Transport into the Mitochondria from Cytosol (Carnitine) | O-propanoylcarnitine [cytosol] -> O-propanoylcarnitine [mitochondria] | several | - | SLC25A20 | 7654220 Closed in the default model.
Pentadecanoate Transport into the Mitochondria | pentadecanoylcarnitine [cytosol] -> pentadecanoylcarnitine [mitochondria] | several | 4.2.1.17 | SLC25A20 | 14598172 Closed in the default model.
Transport into the Mitochondria (Carnitine) | (6Z,9Z,12Z,15Z)-octadecatetraenoylcarnitine [cytosol] -> (6Z,9Z,12Z,15Z)-octadecatetraenoylcarnitine [mitochondria] | several | 2.4.99.7 | SLC25A20 | - Closed in the default model.
Transport into the Mitochondria (Carnitine) | (9Z,12Z,15Z,18Z,21Z)-tetracosapentaenoylcarnitine [cytosol] <-> (9Z,12Z,15Z,18Z,21Z)-tetracosapentaenoylcarnitine [mitochondria] | several | - | SLC25A20 | -
Transport into the Mitochondria (Carnitine) | (6Z,9Z,12Z,15Z,18Z)-tetracosapentaenoylcarnitine [cytosol] <-> (6Z,9Z,12Z,15Z,18Z)-tetracosapentaenoylcarnitine [mitochondria] | several | 3.6.1.15 | SLC25A20 | -
Transport into the Mitochondria (Carnitine) | (9Z,12Z,15Z,18Z)-tetracosatetraenoylcarnitine [cytosol] <-> (9Z,12Z,15Z,18Z)-tetracosatetraenoylcarnitine [mitochondria] | several | - | SLC25A20 | -
Transport into the Mitochondria (Carnitine) | (5Z,8Z,11Z,14Z,17Z)-eicosapentaenoylcarnitine [cytosol] -> (5Z,8Z,11Z,14Z,17Z)-eicosapentaenoylcarnitine [mitochondria] | several | 1.11.1.7 | SLC25A20 | - Closed in the default model.
Transport into the Mitochondria (Carnitine) | tetradecenoylcarnitine(5) [cytosol] -> tetradecenoylcarnitine(5) [mitochondria] | several | 2.7.1.28 | SLC25A20 | - Closed in the default model.
Palmitoyl Coenzyme A:L-Carnitine O-Palmitoyltransferase | L-carnitine + linoleoyl-CoA -> CoA + linoleic-carnitine | peroxisome | 2.3.1.21 | CPT1A and CPT2 | 1735445, 1988962, 2355017, 6361812, 7892212
Long-Chain-Fatty-Acid---Coa Ligase | ATP + CoA + palmitolate -> AMP + PPi + (2E)-hexadecenoyl-CoA | endoplasmic reticulum | 6.2.1.3 | ACSL4 or ACSL3 or ACSBG2 or SLC27A2 or ACSL1 or ACSL6 or ACSL5 | 8584017
Long-Chain-Fatty-Acid---Coa Ligase | ATP + CoA + palmitolate -> AMP + PPi + (2E)-hexadecenoyl-CoA | cytosol | 6.2.1.3 | ACSL4 or ACSL3 or ACSBG2 or SLC27A2 or ACSL1 or ACSL6 or ACSL5 | 8584017
Long-Chain-Fatty-Acid---Coa Ligase | ATP + CoA + 8 H+ + stearidonic acid -> AMP + PPi + stearoyl-CoA | endoplasmic reticulum | 6.2.1.3 | ACSL4 or ACSL3 or ACSBG2 or SLC27A2 or ACSL1 or ACSL6 or ACSL5 | 8584017
Long-Chain-Fatty-Acid---Coa Ligase | ATP + CoA + linolenate -> AMP + gamma-linolenoyl-CoA + PPi | endoplasmic reticulum | 6.2.1.3 | ACSL4 or ACSL3 or ACSBG2 or SLC27A2 or ACSL1 or ACSL6 or ACSL5 | 8584017
Long-Chain-Acyl Coenzyme A Dehydrogenase | 3-oxooleoyl-CoA + CoA -> acetyl-CoA + palmitoleoyl-CoA | mitochondria | 2.3.1.86 | (HADHB and ACAA2) or (ACAA1 and HADHB) | -
RE1516X | FAD + linoleoyl-CoA <-> FADH2 + trans,cis,cis-2,9,12-octadecatrienoyl-CoA | peroxisome | 1.3.99.13 | ACOX3 or ACOX1 | 10407780, 11356167, 8973539
RE1517X | cis,cis-palmito-7,10-dienoyl-CoA + FAD <-> FADH2 + trans,cis,cis-2,7,10-hexadecatrienoyl-CoA | peroxisome | 1.3.99.13 | ACOX3 or ACOX1 | 10407780, 11356167, 8973539
RE1518X | cis,cis-myristo-5,8-dienoyl-CoA + FAD <-> FADH2 + trans-2-cis,cis-5,8-tetradecatrienoyl-CoA | peroxisome | 1.3.99.13 | ACOX3 or ACOX1 | 10407780, 11356167, 8973539
Long-Chain-Fatty-Acid- Coenzyme A Ligase | ATP + CoA + palmitolate -> AMP + palmitoleoyl-CoA + PPi | mitochondria | 6.2.1.3 | ACSL4 or ACSL3 or ACSL1 or ACSL6 or ACSL5 | 10479480, 9784915
RE2913X | FAD + palmitoleoyl-CoA <-> FADH2 + trans,cis-hexadeca-2,9-dienoyl-CoA | peroxisome | 1.3.99.3 | ACOX3 or ACOX1 | 1047780, 11135616, 8973539
RE2914X | (7Z)-tetradecenoyl-CoA + FAD <-> FADH2 + trans,cis-myristo-2,7-dienoyl-CoA | peroxisome | 1.3.99.3 | ACOX3 or ACOX1 | 1047780, 11135616, 8973539
Acyl Coenzyme A Oxidase | cis,cis-myristo-5,8-dienoyl-CoA + O2 -> H2O2 + trans-2-cis,cis-5,8-tetradecatrienoyl-CoA | mitochondria | 1.3.3.6 | ACOX1 | 10407780, 7775433
Dodecenoyl Coenzyme A Isomerase | trans-2-cis,cis-5,8-tetradecatrienoyl-CoA <-> (3E,5Z,8Z)-Tetradecatrienoyl Coenzyme A | mitochondria | 5.3.3.8 | EHHADH or ECI1 or ECI2 | 10407780, 7775433
RE3000M | (3E,5Z,8Z)-Tetradecatrienoyl Coenzyme A <-> Trans-2-Cis,Cis-4,8-Tetradecatrienoyl Coenzyme A | mitochondria | 2.3.1.16 | ECH1 | 10407780, 7775433
2,4-Dienoyl Coenzyme A Reductase (NADPH) | H+ + NADPH + Trans-2-Cis,Cis-4,8-Tetradecatrienoyl Coenzyme A <-> NADP+ + Trans-3-Cis-8-Tetradecadienoyl Coenzyme A | mitochondria | 1.3.1.34 | DECR1 | 10407780, 7775433
Dodecenoyl Coenzyme A Isomerase | Trans-2-Cis-8-Tetradecadienoyl Coenzyme A <-> Trans-3-Cis-8-Tetradecadienoyl Coenzyme A | mitochondria | 5.3.3.8 | EHHADH or ECI1 or ECI2 | 10407780, 7775433
Enoyl Coenzyme A Hydratase | H2O + Trans-2-Cis-8-Tetradecadienoyl Coenzyme A <-> (3S)-3-Hydroxy-Cis-8-Tetradecenoyl Coenzyme A | mitochondria | 4.2.1.17 | HADHA or EHHADH or ECHS1 or HADHB | 10407780, 7775433
3-Hydroxyacyl Coenzyme A Dehydrogenase | NAD+ + (3S)-3-Hydroxy-Cis-8-Tetradecenoyl Coenzyme A <-> H+ + NADH + 3-Oxo-Cis-8-Tetradecenoyl Coenzyme A | mitochondria | 1.1.1.35 | HSD17B10 or EHHADH or HSD17B4 or HADH | 10407780, 7775433
Phytanate- Coenzyme A Ligase | ATP + CoA + phytanic acid <-> AMP + PPi + 3(S)-Phytanoyl Coenzyme A | peroxisome | 6.2.1.24 | SLC27A2 | 11356164
Phytanoyl Coenzyme A Dioxygenase | AKG + O2 + 3(S)-Phytanoyl Coenzyme A -> CO2 + succinate + 3(S)-2-Hydroxyphytanoyl Coenzyme A | peroxisome | 1.14.11.18 | PHYH | 8954107
RE3072X | 3(S)-2-Hydroxyphytanoyl Coenzyme A <-> 2(S)-pristanal + formyl-CoA | peroxisome | 1.2.1.3 | HACL1 | 10468558
Long-Chain-Aldehyde Dehydrogenase | 2(S)-pristanal + H2O + NAD+ <-> 2 H+ + NADH + pristanic acid | peroxisome | 1.2.1.48 | - | 11356164, 9662422
Long-Chain-Fatty-Acid- Coenzyme A Ligase | ATP + CoA + pristanic acid <-> (2S)-pristanoyl-CoA + AMP + PPi | peroxisome | 6.2.1.3 | ACSL4 or ACSL3 or SLC27A2 or ACSL1 or ACSL6 or ACSL5 | 11060359, 11356164
Fatty Acid Activation (C15), Peroxisomal | ATP + CoA + pristanic acid -> AMP + PPi + Pristanoyl Coenzyme A | peroxisome | - | SLC27A2 | 11591435, 10198260
Peroxisomal Lumped Long Chain Fatty Acid Oxidation | 3 CoA + 3 H2O + 3 NAD+ + 2 O2 + Pristanoyl Coenzyme A -> acetyl-CoA + 5 H+ + 2 H2O2 + 3 NADH + 2 propanoyl-CoA + 4,8-Dimethylnonanoyl Coenzyme A | peroxisome | 3.1.4.17 | ACAA1 and ACOX3 and EHHADH and HSD17B4 | 11591435, 12814641, 15599942, 1679347, 7487879, 8188243
Carnitine Dimethyl Nonanoyl Transferase, Revsible, Peroxisomal | L-carnitine + 4,8-Dimethylnonanoyl Coenzyme A <-> CoA + 4,8-dimethylnonanoylcarnitine | peroxisome | 2.3.1.7 | CROT or CRAT | 15464416, 7829107
Peroxisomal Acyl Coenzyme A Thioesterase | H2O + Pristanoyl Coenzyme A -> CoA + H+ + pristanic acid | peroxisome | - | ACOT2 | 10944470
Fatty Acid Beta Oxidation (C15Br->C13Br), Peroxisomal | CoA + H2O + NAD+ + O2 + Pristanoyl Coenzyme A -> 4,8,12-trimethyltridecanoyl-CoA + H+ + H2O2 + NADH + propanoyl-CoA | peroxisome | - | ACAA1 and ACOX3 and EHHADH and HSD17B4 | 11591435 Closed in the default model.
Fatty Acid Beta Oxidation (C13Br->C11Br), Peroxisomal | 4,8,12-trimethyltridecanoyl-CoA + CoA + H2O + NAD+ + O2 -> acetyl-CoA + H+ + H2O2 + NADH + 2,6,10-Trimethyl Undecanoyl Coenzyme A | peroxisome | - | ACAA1 and ACOX3 and EHHADH and HSD17B4 | 11591435 Closed in the default model.
Fatty Acid Beta Oxidation (C11Br->C9Br), Peroxisomal | CoA + H2O + NAD+ + O2 + 2,6,10-Trimethyl Undecanoyl Coenzyme A -> H+ + H2O2 + NADH + propanoyl-CoA + 4,8-Dimethylnonanoyl Coenzyme A | peroxisome | - | ACAA1 and ACOX3 and EHHADH and HSD17B4 | 11591435 Closed in the default model.
RE3110R | (6Z,9Z,12Z,15Z)-octadecatetraenoyl-CoA + H+ + malonyl-CoA -> CO2 + CoA + 3-keto-eicosa-8,11,14,17-all-cis-tetraenoyl-CoA | endoplasmic reticulum | 3.3.2.9 | ELOVL5 or ELOVL1 or ELOVL6 or ELOVL2 | 10970790
RE3112R | H+ + NADPH + 3-keto-eicosa-8,11,14,17-all-cis-tetraenoyl-CoA <-> NADP+ + 3(S)-hydroxy-all-cis-8,11,14,17-eicosatetraenoyl-CoA | endoplasmic reticulum | 3.1.3.59 | ELOVL1 | 10970790
RE3113R | 3(S)-hydroxy-all-cis-8,11,14,17-eicosatetraenoyl-CoA <-> H2O + eicosa-(2E,8Z,11Z,14Z,17Z)-pentaenoyl-CoA | endoplasmic reticulum | - | ELOVL1 | 10970790
RE3106R | H+ + NADPH + eicosa-(2E,8Z,11Z,14Z,17Z)-pentaenoyl-CoA <-> (8Z,11Z,14Z,17Z)-eicosatetraenoyl-CoA + NADP+ | endoplasmic reticulum | - | ELOVL1 | 10970790
RE3170R | (8Z,11Z,14Z,17Z)-eicosatetraenoyl-CoA + H+ + malonyl-CoA -> CO2 + CoA + 3-oxo-docosa-10,13,16,19-all-cis-tetraenoyl-CoA | endoplasmic reticulum | - | ELOVL5 or ELOVL1 or ELOVL6 or ELOVL2 | 10970790
RE3171R | H+ + NADPH + 3-oxo-docosa-10,13,16,19-all-cis-tetraenoyl-CoA <-> NADP+ + 3(S)-hydroxy-docosa-10,13,16,19-all-cis-tetraenoyl-CoA | endoplasmic reticulum | 6.2.1.3 | ELOVL1 | 10970790
RE3172R | 3(S)-hydroxy-docosa-10,13,16,19-all-cis-tetraenoyl-CoA <-> H2O + trans,cis,cis,cis,cis-2,10,13,16,19-docosapentaenoyl-CoA | endoplasmic reticulum | - | ELOVL1 | 10970790
RE3169R | H+ + NADPH + trans,cis,cis,cis,cis-2,10,13,16,19-docosapentaenoyl-CoA <-> 10,13,16,19-docosatetraenoyl-CoA + NADP+ | endoplasmic reticulum | 1.1.1.35 | ELOVL1 | 10970790
RE3174R | 10,13,16,19-docosatetraenoyl-CoA + H+ + malonyl-CoA -> CO2 + CoA + 3-oxo-tetracosa-12,15,18,21-all-cis-tetraenoyl-CoA | endoplasmic reticulum | - | ELOVL5 or ELOVL1 or ELOVL6 or ELOVL2 | 10970790
RE3175R | H+ + NADPH + 3-oxo-tetracosa-12,15,18,21-all-cis-tetraenoyl-CoA <-> NADP+ + 3(S)-hydroxy-tetracosa-12,15,18,21-all-cis-tetraenoyl-CoA | endoplasmic reticulum | - | ELOVL1 | 10970790